1224745.3 (emmamglass/PATHGENN): Thiamine metabolism
Organism: Clostridioides difficile BJ08
9 reactions and 16 genes.
The model file names no subsystems; reactions are grouped by the subsystem or pathway that their identifiers have in BiGG, VMH, KEGG or MetaCyc, so a group may be only a fragment of its pathway.
The model names genes by KEGG entries, such as bmet:BMMGA3_07545. These are probably homologs, not this organism's own genes.

1. Hydroxyethylthiazole Kinase, EC 2.7.1.50
   4-Methyl-5--2-hydroxyethyl-thiazole + ATP <-> ADP + H+ + 4-Methyl-5--2-phosphoethyl-thiazole  (cytosol)
   Genes: bmet:BMMGA3_07545 or cdf:CD630_16000 or beo:BEH_07000

2. Tmp-Ppase, EC 2.5.1.3
   4-Methyl-5--2-phosphoethyl-thiazole + 4-Amino-2-methyl-5-diphosphomethylpyrimidine + H+ <-> Thiamine phosphate + PPi  (cytosol)
   Genes: cdf:CD630_16010 or cdf:CD630_17060 or pbj:VN24_01925

3. Rxnqt-4191.D, EC 3.1.3.-, 3.1.3.100, 3.1.3.2
   H2O + Thiamine phosphate -> Thiamin + Phosphate + H+  (cytosol)
   Genes: llm:llmg_1854 or pdc:CDIF630_03668 or cdf:CD630_25760 or psuu:Psuf_007680 or ddh:Desde_2778

4. Thiamine Pyrophosphokinase, EC 2.7.6.2
   ATP + Thiamin <-> AMP + TPP + H+  (cytosol)
   Genes: cdf:CD630_25740 or jpo:G7058_02120

5. Thiamin Diphosphate Phosphohydrolase, EC 3.6.1.15
   H2O + TPP <-> Phosphate + H+ + Thiamine phosphate  (cytosol)
   Genes: pdc:CDIF630_03668 or cdf:CD630_25760 or psuu:Psuf_007680 or ddh:Desde_2778

6. Hydroxymethylpyrimidine Kinase (Phosphorylating), EC 2.7.1.49
   Toxopyrimidine + ATP <-> ADP + H+ + 4-Amino-5-phosphomethyl-2-methylpyrimidine  (cytosol)
   Genes: cdf:CD630_15990

7. Hydroxymethylpyrimidine Phosphokinase, EC 2.7.4.7
   4-Amino-5-phosphomethyl-2-methylpyrimidine + ATP <-> ADP + 4-Amino-2-methyl-5-diphosphomethylpyrimidine  (cytosol)
   Genes: cdf:CD630_15990

8. 2-(2-carboxy-4-methylthiazol-5-yl)ethyl phosphate isomerase, EC 5.3.99.10
   (2R,5Z)-4-methyl-5-[2-(phosphonatooxy)ethylidene]-2,5-dihydro-1,3-thiazole-2-carboxylate -> 2-(2-Carboxy-4-methylthiazol-5-yl)ethyl phosphate  (cytosol)
   Genes: bthi:BTK_04255

9. 1-Deoxy-D-Xylulose-5-Phosphate Synthase, EC 2.2.1.7
   Pyruvate + H+ + Glyceraldehyde3-phosphate -> CO2 + 1-deoxy-D-xylulose5-phosphate  (cytosol)
   Genes: cdc:CD196_1067

Genes: cdf:CD630_16010, cdf:CD630_17060, pbj:VN24_01925, llm:llmg_1854, pdc:CDIF630_03668, cdf:CD630_25760, psuu:Psuf_007680, ddh:Desde_2778, bmet:BMMGA3_07545, cdf:CD630_16000, beo:BEH_07000, cdf:CD630_15990, bthi:BTK_04255, cdc:CD196_1067, cdf:CD630_25740, jpo:G7058_02120